AGORA2 Cutibacterium acnes HL005PA2: Cholesterol metabolism
Organism: Cutibacterium acnes HL005PA2
4 reactions and 3 genes.

reaction | equation | compartment | EC | gene rule | PMID
DMATT: Dimethylallyltranstransferase | Dimethylallyl diphosphate + Isopentenyl diphosphate => Geranyl diphosphate + Diphosphate | cytosol | 2.5.1.1 | unknown genes and HMPREF9595_RS07195 | -
GRTT: Geranyltranstransferase | Geranyl diphosphate + Isopentenyl diphosphate => Farnesyl diphosphate + Diphosphate | cytosol | 2.5.1.10 | HMPREF9595_RS02050 or (HMPREF9595_RS07195 and unknown genes | -
FRTT: Farnesyltranstransferase | Farnesyl diphosphate + Isopentenyl diphosphate => 2-trans,6-trans,10-trans-geranylgeranyl diphosphate(3-) + Diphosphate | cytosol | 2.5.1.29 | HMPREF9595_RS02050 or HMPREF9595_RS07195 | -
SQLE: Squalene epoxidase (nad[c]) | H+ + NADH + O2 + squalene => (S)-2,3-epoxysqualene + H2O + NAD+ | cytosol | - | WP_002516078.1 | -